One subsystem of ecModel (SysBioChalmers/EnzymeConstrained_humanModels), a genome-scale metabolic model of Homo sapiens: 25 reactions and 13 genes.

1. HMR_5151
   1827 ATP + 13 glycyl-tRNA(gly) + 1828 H2O + 63 L-alanyl-tRNA(ala) + 27 L-arginyl-tRNA(arg) + 17 L-asparaginyl-tRNA(asn) + 36 L-aspartyl-tRNA(asp) + 35 L-cysteinyl-tRNA(cys) + 20 L-glutaminyl-tRNA(gln) + 62 L-glutamyl-tRNA(glu) + 16 L-histidyl-tRNA(his) + 9 L-isoleucyl-tRNA(ile) + 64 L-leucyl-tRNA(leu) + 60 L-lysyl-tRNA(lys) + 7 L-methionyl-tRNA(met) + 35 L-phenylalanyl-tRNA(phe) + 24 L-prolyl-tRNA(pro) + 28 L-seryl-tRNA(ser) + 29 L-threonyl-tRNA(thr) + 2 L-tryptophanyl-tRNA(trp) + 19 L-tyrosyl-tRNA(tyr) + 43 L-valyl-tRNA(val) → 1827 ADP + albumin + 2425 H+ + 1827 Pi + 63 tRNA(ala) + 27 tRNA(arg) + 17 tRNA(asn) + 36 tRNA(asp) + 35 tRNA(cys) + 20 tRNA(gln) + 62 tRNA(glu) + 13 tRNA(gly) + 16 tRNA(his) + 9 tRNA(ile) + 64 tRNA(leu) + 60 tRNA(lys) + 7 tRNA(met) + 35 tRNA(phe) + 24 tRNA(pro) + 28 tRNA(ser) + 29 tRNA(thr) + 2 tRNA(trp) + 19 tRNA(tyr) + 43 tRNA(val)  (cytosol)
   Genes: ALB

2. HMR_5152
   1269 ATP + 16 glycyl-tRNA(gly) + 1270 H2O + 34 L-alanyl-tRNA(ala) + 16 L-arginyl-tRNA(arg) + 19 L-asparaginyl-tRNA(asn) + 25 L-aspartyl-tRNA(asp) + 3 L-cysteinyl-tRNA(cys) + 17 L-glutaminyl-tRNA(gln) + 29 L-glutamyl-tRNA(glu) + 9 L-histidyl-tRNA(his) + 20 L-isoleucyl-tRNA(ile) + 59 L-leucyl-tRNA(leu) + 26 L-lysyl-tRNA(lys) + 14 L-methionyl-tRNA(met) + 25 L-phenylalanyl-tRNA(phe) + 16 L-prolyl-tRNA(pro) + 30 L-seryl-tRNA(ser) + 29 L-threonyl-tRNA(thr) + 3 L-tryptophanyl-tRNA(trp) + 9 L-tyrosyl-tRNA(tyr) + 24 L-valyl-tRNA(val) → 1269 ADP + antichymotrypsin + 1680 H+ + 1269 Pi + 34 tRNA(ala) + 16 tRNA(arg) + 19 tRNA(asn) + 25 tRNA(asp) + 3 tRNA(cys) + 17 tRNA(gln) + 29 tRNA(glu) + 16 tRNA(gly) + 9 tRNA(his) + 20 tRNA(ile) + 59 tRNA(leu) + 26 tRNA(lys) + 14 tRNA(met) + 25 tRNA(phe) + 16 tRNA(pro) + 30 tRNA(ser) + 29 tRNA(thr) + 3 tRNA(trp) + 9 tRNA(tyr) + 24 tRNA(val)  (cytosol)
   Genes: SERPINA3

3. HMR_5153
   1254 ATP + 24 glycyl-tRNA(gly) + 1255 H2O + 26 L-alanyl-tRNA(ala) + 7 L-arginyl-tRNA(arg) + 19 L-asparaginyl-tRNA(asn) + 24 L-aspartyl-tRNA(asp) + 3 L-cysteinyl-tRNA(cys) + 18 L-glutaminyl-tRNA(gln) + 32 L-glutamyl-tRNA(glu) + 13 L-histidyl-tRNA(his) + 20 L-isoleucyl-tRNA(ile) + 51 L-leucyl-tRNA(leu) + 34 L-lysyl-tRNA(lys) + 10 L-methionyl-tRNA(met) + 27 L-phenylalanyl-tRNA(phe) + 19 L-prolyl-tRNA(pro) + 25 L-seryl-tRNA(ser) + 30 L-threonyl-tRNA(thr) + 3 L-tryptophanyl-tRNA(trp) + 6 L-tyrosyl-tRNA(tyr) + 27 L-valyl-tRNA(val) → 1254 ADP + antitrypsin + 1657 H+ + 1254 Pi + 26 tRNA(ala) + 7 tRNA(arg) + 19 tRNA(asn) + 24 tRNA(asp) + 3 tRNA(cys) + 18 tRNA(gln) + 32 tRNA(glu) + 24 tRNA(gly) + 13 tRNA(his) + 20 tRNA(ile) + 51 tRNA(leu) + 34 tRNA(lys) + 10 tRNA(met) + 27 tRNA(phe) + 19 tRNA(pro) + 25 tRNA(ser) + 30 tRNA(thr) + 3 tRNA(trp) + 6 tRNA(tyr) + 27 tRNA(val)  (cytosol)
   Genes: SERPINA1

4. HMR_5154
   13683 ATP + 207 glycyl-tRNA(gly) + 13684 H2O + 275 L-alanyl-tRNA(ala) + 150 L-arginyl-tRNA(arg) + 247 L-asparaginyl-tRNA(asn) + 233 L-aspartyl-tRNA(asp) + 25 L-cysteinyl-tRNA(cys) + 230 L-glutaminyl-tRNA(gln) + 298 L-glutamyl-tRNA(glu) + 115 L-histidyl-tRNA(his) + 285 L-isoleucyl-tRNA(ile) + 533 L-leucyl-tRNA(leu) + 357 L-lysyl-tRNA(lys) + 79 L-methionyl-tRNA(met) + 224 L-phenylalanyl-tRNA(phe) + 171 L-prolyl-tRNA(pro) + 392 L-seryl-tRNA(ser) + 300 L-threonyl-tRNA(thr) + 37 L-tryptophanyl-tRNA(trp) + 151 L-tyrosyl-tRNA(tyr) + 252 L-valyl-tRNA(val) → 13683 ADP + apoB100 + 18220 H+ + 13683 Pi + 275 tRNA(ala) + 150 tRNA(arg) + 247 tRNA(asn) + 233 tRNA(asp) + 25 tRNA(cys) + 230 tRNA(gln) + 298 tRNA(glu) + 207 tRNA(gly) + 115 tRNA(his) + 285 tRNA(ile) + 533 tRNA(leu) + 357 tRNA(lys) + 79 tRNA(met) + 224 tRNA(phe) + 171 tRNA(pro) + 392 tRNA(ser) + 300 tRNA(thr) + 37 tRNA(trp) + 151 tRNA(tyr) + 252 tRNA(val)  (cytosol)
   Genes: APOB

5. HMR_5155
   372 ATP + 6 glycyl-tRNA(gly) + 373 H2O + 11 L-alanyl-tRNA(ala) + 9 L-arginyl-tRNA(arg) + L-asparaginyl-tRNA(asn) + 8 L-aspartyl-tRNA(asp) + 2 L-cysteinyl-tRNA(cys) + 7 L-glutaminyl-tRNA(gln) + 5 L-glutamyl-tRNA(glu) + L-histidyl-tRNA(his) + 4 L-isoleucyl-tRNA(ile) + 20 L-leucyl-tRNA(leu) + 4 L-lysyl-tRNA(lys) + 5 L-methionyl-tRNA(met) + 3 L-phenylalanyl-tRNA(phe) + 9 L-prolyl-tRNA(pro) + 8 L-seryl-tRNA(ser) + 6 L-threonyl-tRNA(thr) + 4 L-tyrosyl-tRNA(tyr) + 11 L-valyl-tRNA(val) → 372 ADP + apo-[ACP] + 496 H+ + 372 Pi + 11 tRNA(ala) + 9 tRNA(arg) + tRNA(asn) + 8 tRNA(asp) + 2 tRNA(cys) + 7 tRNA(gln) + 5 tRNA(glu) + 6 tRNA(gly) + tRNA(his) + 4 tRNA(ile) + 20 tRNA(leu) + 4 tRNA(lys) + 5 tRNA(met) + 3 tRNA(phe) + 9 tRNA(pro) + 8 tRNA(ser) + 6 tRNA(thr) + 4 tRNA(tyr) + 11 tRNA(val)  (cytosol)

6. HMR_5156
   261 ATP + 3 glycyl-tRNA(gly) + 262 H2O + 3 L-alanyl-tRNA(ala) + L-arginyl-tRNA(arg) + L-asparaginyl-tRNA(asn) + 13 L-aspartyl-tRNA(asp) + L-cysteinyl-tRNA(cys) + 3 L-glutaminyl-tRNA(gln) + 9 L-glutamyl-tRNA(glu) + L-histidyl-tRNA(his) + 8 L-isoleucyl-tRNA(ile) + 10 L-leucyl-tRNA(leu) + 7 L-lysyl-tRNA(lys) + 5 L-methionyl-tRNA(met) + 3 L-phenylalanyl-tRNA(phe) + 5 L-prolyl-tRNA(pro) + 3 L-seryl-tRNA(ser) + L-threonyl-tRNA(thr) + 4 L-tyrosyl-tRNA(tyr) + 6 L-valyl-tRNA(val) → 261 ADP + 334 H+ + mitoApo-[ACP] + 261 Pi + 3 tRNA(ala) + tRNA(arg) + tRNA(asn) + 13 tRNA(asp) + tRNA(cys) + 3 tRNA(gln) + 9 tRNA(glu) + 3 tRNA(gly) + tRNA(his) + 8 tRNA(ile) + 10 tRNA(leu) + 7 tRNA(lys) + 5 tRNA(met) + 3 tRNA(phe) + 5 tRNA(pro) + 3 tRNA(ser) + tRNA(thr) + 4 tRNA(tyr) + 6 tRNA(val)  (cytosol)

7. HMR_5157
   249 ATP + 3 glycyl-tRNA(gly) + 250 H2O + 5 L-alanyl-tRNA(ala) + 4 L-arginyl-tRNA(arg) + L-asparaginyl-tRNA(asn) + 4 L-aspartyl-tRNA(asp) + 3 L-glutaminyl-tRNA(gln) + 8 L-glutamyl-tRNA(glu) + 4 L-isoleucyl-tRNA(ile) + 12 L-leucyl-tRNA(leu) + 9 L-lysyl-tRNA(lys) + 2 L-methionyl-tRNA(met) + 4 L-phenylalanyl-tRNA(phe) + 4 L-prolyl-tRNA(pro) + 9 L-seryl-tRNA(ser) + 3 L-threonyl-tRNA(thr) + L-tryptophanyl-tRNA(trp) + 7 L-valyl-tRNA(val) → 249 ADP + apoC1 + 333 H+ + 249 Pi + 5 tRNA(ala) + 4 tRNA(arg) + tRNA(asn) + 4 tRNA(asp) + 3 tRNA(gln) + 8 tRNA(glu) + 3 tRNA(gly) + 4 tRNA(ile) + 12 tRNA(leu) + 9 tRNA(lys) + 2 tRNA(met) + 4 tRNA(phe) + 4 tRNA(pro) + 9 tRNA(ser) + 3 tRNA(thr) + tRNA(trp) + 7 tRNA(val)  (cytosol)
   Genes: APOC1

8. HMR_5158
   303 ATP + 5 glycyl-tRNA(gly) + 304 H2O + 7 L-alanyl-tRNA(ala) + 2 L-arginyl-tRNA(arg) + L-asparaginyl-tRNA(asn) + 4 L-aspartyl-tRNA(asp) + 8 L-glutaminyl-tRNA(gln) + 8 L-glutamyl-tRNA(glu) + L-isoleucyl-tRNA(ile) + 15 L-leucyl-tRNA(leu) + 6 L-lysyl-tRNA(lys) + 3 L-methionyl-tRNA(met) + 4 L-phenylalanyl-tRNA(phe) + 5 L-prolyl-tRNA(pro) + 9 L-seryl-tRNA(ser) + 10 L-threonyl-tRNA(thr) + L-tryptophanyl-tRNA(trp) + 5 L-tyrosyl-tRNA(tyr) + 7 L-valyl-tRNA(val) → 303 ADP + apoC2 + 400 H+ + 303 Pi + 7 tRNA(ala) + 2 tRNA(arg) + tRNA(asn) + 4 tRNA(asp) + 8 tRNA(gln) + 8 tRNA(glu) + 5 tRNA(gly) + tRNA(ile) + 15 tRNA(leu) + 6 tRNA(lys) + 3 tRNA(met) + 4 tRNA(phe) + 5 tRNA(pro) + 9 tRNA(ser) + 10 tRNA(thr) + tRNA(trp) + 5 tRNA(tyr) + 7 tRNA(val)  (cytosol)
   Genes: APOC2

9. HMR_5159
   297 ATP + 3 glycyl-tRNA(gly) + 298 H2O + 15 L-alanyl-tRNA(ala) + 4 L-arginyl-tRNA(arg) + 7 L-aspartyl-tRNA(asp) + 6 L-glutaminyl-tRNA(gln) + 5 L-glutamyl-tRNA(glu) + L-histidyl-tRNA(his) + 11 L-leucyl-tRNA(leu) + 6 L-lysyl-tRNA(lys) + 3 L-methionyl-tRNA(met) + 4 L-phenylalanyl-tRNA(phe) + 3 L-prolyl-tRNA(pro) + 12 L-seryl-tRNA(ser) + 5 L-threonyl-tRNA(thr) + 3 L-tryptophanyl-tRNA(trp) + 2 L-tyrosyl-tRNA(tyr) + 9 L-valyl-tRNA(val) → 297 ADP + apoC3 + 394 H+ + 297 Pi + 15 tRNA(ala) + 4 tRNA(arg) + 7 tRNA(asp) + 6 tRNA(gln) + 5 tRNA(glu) + 3 tRNA(gly) + tRNA(his) + 11 tRNA(leu) + 6 tRNA(lys) + 3 tRNA(met) + 4 tRNA(phe) + 3 tRNA(pro) + 12 tRNA(ser) + 5 tRNA(thr) + 3 tRNA(trp) + 2 tRNA(tyr) + 9 tRNA(val)  (cytosol)
   Genes: APOC3

10. HMR_5160
   8022 ATP + 262 glycyl-tRNA(gly) + 8023 H2O + 134 L-alanyl-tRNA(ala) + 134 L-arginyl-tRNA(arg) + 138 L-asparaginyl-tRNA(asn) + 176 L-aspartyl-tRNA(asp) + 48 L-cysteinyl-tRNA(cys) + 110 L-glutaminyl-tRNA(gln) + 186 L-glutamyl-tRNA(glu) + 62 L-histidyl-tRNA(his) + 104 L-isoleucyl-tRNA(ile) + 166 L-leucyl-tRNA(leu) + 154 L-lysyl-tRNA(lys) + 48 L-methionyl-tRNA(met) + 98 L-phenylalanyl-tRNA(phe) + 114 L-prolyl-tRNA(pro) + 278 L-seryl-tRNA(ser) + 182 L-threonyl-tRNA(thr) + 60 L-tryptophanyl-tRNA(trp) + 98 L-tyrosyl-tRNA(tyr) + 122 L-valyl-tRNA(val) → 8022 ADP + fibrinogen + 10622 H+ + 8022 Pi + 134 tRNA(ala) + 134 tRNA(arg) + 138 tRNA(asn) + 176 tRNA(asp) + 48 tRNA(cys) + 110 tRNA(gln) + 186 tRNA(glu) + 262 tRNA(gly) + 62 tRNA(his) + 104 tRNA(ile) + 166 tRNA(leu) + 154 tRNA(lys) + 48 tRNA(met) + 98 tRNA(phe) + 114 tRNA(pro) + 278 tRNA(ser) + 182 tRNA(thr) + 60 tRNA(trp) + 98 tRNA(tyr) + 122 tRNA(val)  (cytosol)
   Genes: FGA

11. HMR_5161
   1218 ATP + 31 glycyl-tRNA(gly) + 1219 H2O + 30 L-alanyl-tRNA(ala) + 9 L-arginyl-tRNA(arg) + 21 L-asparaginyl-tRNA(asn) + 25 L-aspartyl-tRNA(asp) + 12 L-cysteinyl-tRNA(cys) + 17 L-glutaminyl-tRNA(gln) + 25 L-glutamyl-tRNA(glu) + 13 L-histidyl-tRNA(his) + 18 L-isoleucyl-tRNA(ile) + 31 L-leucyl-tRNA(leu) + 35 L-lysyl-tRNA(lys) + 5 L-methionyl-tRNA(met) + 8 L-phenylalanyl-tRNA(phe) + 21 L-prolyl-tRNA(pro) + 18 L-seryl-tRNA(ser) + 22 L-threonyl-tRNA(thr) + 8 L-tryptophanyl-tRNA(trp) + 21 L-tyrosyl-tRNA(tyr) + 36 L-valyl-tRNA(val) → 1218 ADP + 1618 H+ + haptoglobin + 1218 Pi + 30 tRNA(ala) + 9 tRNA(arg) + 21 tRNA(asn) + 25 tRNA(asp) + 12 tRNA(cys) + 17 tRNA(gln) + 25 tRNA(glu) + 31 tRNA(gly) + 13 tRNA(his) + 18 tRNA(ile) + 31 tRNA(leu) + 35 tRNA(lys) + 5 tRNA(met) + 8 tRNA(phe) + 21 tRNA(pro) + 18 tRNA(ser) + 22 tRNA(thr) + 8 tRNA(trp) + 21 tRNA(tyr) + 36 tRNA(val)  (cytosol)

12. HMR_5164
   2094 ATP + 52 glycyl-tRNA(gly) + 2095 H2O + 61 L-alanyl-tRNA(ala) + 27 L-arginyl-tRNA(arg) + 34 L-asparaginyl-tRNA(asn) + 45 L-aspartyl-tRNA(asp) + 40 L-cysteinyl-tRNA(cys) + 17 L-glutaminyl-tRNA(gln) + 42 L-glutamyl-tRNA(glu) + 19 L-histidyl-tRNA(his) + 15 L-isoleucyl-tRNA(ile) + 65 L-leucyl-tRNA(leu) + 58 L-lysyl-tRNA(lys) + 10 L-methionyl-tRNA(met) + 28 L-phenylalanyl-tRNA(phe) + 32 L-prolyl-tRNA(pro) + 41 L-seryl-tRNA(ser) + 30 L-threonyl-tRNA(thr) + 8 L-tryptophanyl-tRNA(trp) + 26 L-tyrosyl-tRNA(tyr) + 48 L-valyl-tRNA(val) → m00186c + 2094 ADP + 2790 H+ + 2094 Pi + 61 tRNA(ala) + 27 tRNA(arg) + 34 tRNA(asn) + 45 tRNA(asp) + 40 tRNA(cys) + 17 tRNA(gln) + 42 tRNA(glu) + 52 tRNA(gly) + 19 tRNA(his) + 15 tRNA(ile) + 65 tRNA(leu) + 58 tRNA(lys) + 10 tRNA(met) + 28 tRNA(phe) + 32 tRNA(pro) + 41 tRNA(ser) + 30 tRNA(thr) + 8 tRNA(trp) + 26 tRNA(tyr) + 48 tRNA(val)  (cytosol)
   Genes: TFRC

13. HMR_5165
   951 ATP + 18 glycyl-tRNA(gly) + 952 H2O + 39 L-alanyl-tRNA(ala) + 34 L-arginyl-tRNA(arg) + L-asparaginyl-tRNA(asn) + 11 L-aspartyl-tRNA(asp) + 2 L-cysteinyl-tRNA(cys) + 32 L-glutaminyl-tRNA(gln) + 40 L-glutamyl-tRNA(glu) + 2 L-histidyl-tRNA(his) + 2 L-isoleucyl-tRNA(ile) + 41 L-leucyl-tRNA(leu) + 13 L-lysyl-tRNA(lys) + 8 L-methionyl-tRNA(met) + 4 L-phenylalanyl-tRNA(phe) + 8 L-prolyl-tRNA(pro) + 14 L-seryl-tRNA(ser) + 12 L-threonyl-tRNA(thr) + 8 L-tryptophanyl-tRNA(trp) + 4 L-tyrosyl-tRNA(tyr) + 24 L-valyl-tRNA(val) → 951 ADP + apoE + 1264 H+ + 951 Pi + 39 tRNA(ala) + 34 tRNA(arg) + tRNA(asn) + 11 tRNA(asp) + 2 tRNA(cys) + 32 tRNA(gln) + 40 tRNA(glu) + 18 tRNA(gly) + 2 tRNA(his) + 2 tRNA(ile) + 41 tRNA(leu) + 13 tRNA(lys) + 8 tRNA(met) + 4 tRNA(phe) + 8 tRNA(pro) + 14 tRNA(ser) + 12 tRNA(thr) + 8 tRNA(trp) + 4 tRNA(tyr) + 24 tRNA(val)  (cytosol)
   Genes: APOE

14. HMR_5167
   315 ATP + 5 glycyl-tRNA(gly) + 316 H2O + 8 L-alanyl-tRNA(ala) + 3 L-asparaginyl-tRNA(asn) + 7 L-aspartyl-tRNA(asp) + 5 L-cysteinyl-tRNA(cys) + 5 L-glutaminyl-tRNA(gln) + 10 L-glutamyl-tRNA(glu) + L-histidyl-tRNA(his) + 4 L-isoleucyl-tRNA(ile) + 6 L-leucyl-tRNA(leu) + 12 L-lysyl-tRNA(lys) + 3 L-methionyl-tRNA(met) + 9 L-phenylalanyl-tRNA(phe) + 3 L-prolyl-tRNA(pro) + 7 L-seryl-tRNA(ser) + 4 L-threonyl-tRNA(thr) + L-tryptophanyl-tRNA(trp) + L-tyrosyl-tRNA(tyr) + 11 L-valyl-tRNA(val) → 315 ADP + 415 H+ + 315 Pi + thioredoxin + 8 tRNA(ala) + 3 tRNA(asn) + 7 tRNA(asp) + 5 tRNA(cys) + 5 tRNA(gln) + 10 tRNA(glu) + 5 tRNA(gly) + tRNA(his) + 4 tRNA(ile) + 6 tRNA(leu) + 12 tRNA(lys) + 3 tRNA(met) + 9 tRNA(phe) + 3 tRNA(pro) + 7 tRNA(ser) + 4 tRNA(thr) + tRNA(trp) + tRNA(tyr) + 11 tRNA(val)  (cytosol)

15. HMR_5168
   498 ATP + 10 glycyl-tRNA(gly) + 499 H2O + 11 L-alanyl-tRNA(ala) + 9 L-arginyl-tRNA(arg) + 4 L-asparaginyl-tRNA(asn) + 12 L-aspartyl-tRNA(asp) + 3 L-cysteinyl-tRNA(cys) + 10 L-glutaminyl-tRNA(gln) + 6 L-glutamyl-tRNA(glu) + 3 L-histidyl-tRNA(his) + 9 L-isoleucyl-tRNA(ile) + 15 L-leucyl-tRNA(leu) + 11 L-lysyl-tRNA(lys) + 4 L-methionyl-tRNA(met) + 6 L-phenylalanyl-tRNA(phe) + 12 L-prolyl-tRNA(pro) + 8 L-seryl-tRNA(ser) + 12 L-threonyl-tRNA(thr) + 2 L-tryptophanyl-tRNA(trp) + 2 L-tyrosyl-tRNA(tyr) + 17 L-valyl-tRNA(val) → 498 ADP + 666 H+ + mitothioredoxin + 498 Pi + 11 tRNA(ala) + 9 tRNA(arg) + 4 tRNA(asn) + 12 tRNA(asp) + 3 tRNA(cys) + 10 tRNA(gln) + 6 tRNA(glu) + 10 tRNA(gly) + 3 tRNA(his) + 9 tRNA(ile) + 15 tRNA(leu) + 11 tRNA(lys) + 4 tRNA(met) + 6 tRNA(phe) + 12 tRNA(pro) + 8 tRNA(ser) + 12 tRNA(thr) + 2 tRNA(trp) + 2 tRNA(tyr) + 17 tRNA(val)  (cytosol)

16. HMR_5169
   855 ATP + 21 glycyl-tRNA(gly) + 856 H2O + 21 L-alanyl-tRNA(ala) + 20 L-arginyl-tRNA(arg) + 11 L-asparaginyl-tRNA(asn) + 10 L-aspartyl-tRNA(asp) + 5 L-cysteinyl-tRNA(cys) + 17 L-glutaminyl-tRNA(gln) + 22 L-glutamyl-tRNA(glu) + 6 L-histidyl-tRNA(his) + 10 L-isoleucyl-tRNA(ile) + 31 L-leucyl-tRNA(leu) + 19 L-lysyl-tRNA(lys) + 12 L-methionyl-tRNA(met) + 6 L-phenylalanyl-tRNA(phe) + 12 L-prolyl-tRNA(pro) + 20 L-seryl-tRNA(ser) + 12 L-threonyl-tRNA(thr) + 5 L-tryptophanyl-tRNA(trp) + 4 L-tyrosyl-tRNA(tyr) + 21 L-valyl-tRNA(val) → 855 ADP + 1147 H+ + 855 Pi + STAR + 21 tRNA(ala) + 20 tRNA(arg) + 11 tRNA(asn) + 10 tRNA(asp) + 5 tRNA(cys) + 17 tRNA(gln) + 22 tRNA(glu) + 21 tRNA(gly) + 6 tRNA(his) + 10 tRNA(ile) + 31 tRNA(leu) + 19 tRNA(lys) + 12 tRNA(met) + 6 tRNA(phe) + 12 tRNA(pro) + 20 tRNA(ser) + 12 tRNA(thr) + 5 tRNA(trp) + 4 tRNA(tyr) + 21 tRNA(val)  (cytosol)

17. HMR_5170
   579 ATP + 13 glycyl-tRNA(gly) + 580 H2O + 10 L-alanyl-tRNA(ala) + 4 L-arginyl-tRNA(arg) + 3 L-asparaginyl-tRNA(asn) + 9 L-aspartyl-tRNA(asp) + 8 L-cysteinyl-tRNA(cys) + 4 L-glutaminyl-tRNA(gln) + 11 L-glutamyl-tRNA(glu) + 3 L-histidyl-tRNA(his) + 12 L-isoleucyl-tRNA(ile) + 28 L-leucyl-tRNA(leu) + 11 L-lysyl-tRNA(lys) + 4 L-methionyl-tRNA(met) + 5 L-phenylalanyl-tRNA(phe) + 19 L-prolyl-tRNA(pro) + 20 L-seryl-tRNA(ser) + 10 L-threonyl-tRNA(thr) + 3 L-tryptophanyl-tRNA(trp) + 4 L-tyrosyl-tRNA(tyr) + 12 L-valyl-tRNA(val) → 579 ADP + GM2A + 767 H+ + 579 Pi + 10 tRNA(ala) + 4 tRNA(arg) + 3 tRNA(asn) + 9 tRNA(asp) + 8 tRNA(cys) + 4 tRNA(gln) + 11 tRNA(glu) + 13 tRNA(gly) + 3 tRNA(his) + 12 tRNA(ile) + 28 tRNA(leu) + 11 tRNA(lys) + 4 tRNA(met) + 5 tRNA(phe) + 19 tRNA(pro) + 20 tRNA(ser) + 10 tRNA(thr) + 3 tRNA(trp) + 4 tRNA(tyr) + 12 tRNA(val)  (cytosol)

18. HMR_5171
   975 ATP + 28 glycyl-tRNA(gly) + 976 H2O + 38 L-alanyl-tRNA(ala) + 23 L-arginyl-tRNA(arg) + 5 L-asparaginyl-tRNA(asn) + 14 L-aspartyl-tRNA(asp) + 6 L-cysteinyl-tRNA(cys) + 7 L-glutaminyl-tRNA(gln) + 15 L-glutamyl-tRNA(glu) + 10 L-histidyl-tRNA(his) + 6 L-isoleucyl-tRNA(ile) + 37 L-leucyl-tRNA(leu) + 14 L-lysyl-tRNA(lys) + 14 L-methionyl-tRNA(met) + 10 L-phenylalanyl-tRNA(phe) + 26 L-prolyl-tRNA(pro) + 25 L-seryl-tRNA(ser) + 10 L-threonyl-tRNA(thr) + 3 L-tryptophanyl-tRNA(trp) + 14 L-tyrosyl-tRNA(tyr) + 20 L-valyl-tRNA(val) → 975 ADP + apocytochrome-C + 1308 H+ + 975 Pi + 38 tRNA(ala) + 23 tRNA(arg) + 5 tRNA(asn) + 14 tRNA(asp) + 6 tRNA(cys) + 7 tRNA(gln) + 15 tRNA(glu) + 28 tRNA(gly) + 10 tRNA(his) + 6 tRNA(ile) + 37 tRNA(leu) + 14 tRNA(lys) + 14 tRNA(met) + 10 tRNA(phe) + 26 tRNA(pro) + 25 tRNA(ser) + 10 tRNA(thr) + 3 tRNA(trp) + 14 tRNA(tyr) + 20 tRNA(val)  (cytosol)

19. HMR_5172
   1050 ATP + 18 glycyl-tRNA(gly) + 1051 H2O + 22 L-alanyl-tRNA(ala) + 12 L-arginyl-tRNA(arg) + 12 L-asparaginyl-tRNA(asn) + 26 L-aspartyl-tRNA(asp) + 6 L-cysteinyl-tRNA(cys) + 14 L-glutaminyl-tRNA(gln) + 15 L-glutamyl-tRNA(glu) + 9 L-histidyl-tRNA(his) + 12 L-isoleucyl-tRNA(ile) + 39 L-leucyl-tRNA(leu) + 18 L-lysyl-tRNA(lys) + 8 L-methionyl-tRNA(met) + 20 L-phenylalanyl-tRNA(phe) + 15 L-prolyl-tRNA(pro) + 31 L-seryl-tRNA(ser) + 25 L-threonyl-tRNA(thr) + 7 L-tryptophanyl-tRNA(trp) + 13 L-tyrosyl-tRNA(tyr) + 28 L-valyl-tRNA(val) → 1050 ADP + glycogenin + 1389 H+ + 1050 Pi + 22 tRNA(ala) + 12 tRNA(arg) + 12 tRNA(asn) + 26 tRNA(asp) + 6 tRNA(cys) + 14 tRNA(gln) + 15 tRNA(glu) + 18 tRNA(gly) + 9 tRNA(his) + 12 tRNA(ile) + 39 tRNA(leu) + 18 tRNA(lys) + 8 tRNA(met) + 20 tRNA(phe) + 15 tRNA(pro) + 31 tRNA(ser) + 25 tRNA(thr) + 7 tRNA(trp) + 13 tRNA(tyr) + 28 tRNA(val)  (cytosol)

20. HMR_5173
   1404 ATP + 28 glycyl-tRNA(gly) + 1405 H2O + 31 L-alanyl-tRNA(ala) + 19 L-arginyl-tRNA(arg) + 19 L-asparaginyl-tRNA(asn) + 27 L-aspartyl-tRNA(asp) + 19 L-cysteinyl-tRNA(cys) + 16 L-glutaminyl-tRNA(gln) + 34 L-glutamyl-tRNA(glu) + 13 L-histidyl-tRNA(his) + 29 L-isoleucyl-tRNA(ile) + 47 L-leucyl-tRNA(leu) + 33 L-lysyl-tRNA(lys) + 15 L-methionyl-tRNA(met) + 22 L-phenylalanyl-tRNA(phe) + 20 L-prolyl-tRNA(pro) + 37 L-seryl-tRNA(ser) + 18 L-threonyl-tRNA(thr) + 14 L-tyrosyl-tRNA(tyr) + 27 L-valyl-tRNA(val) → 1404 ADP + 1863 H+ + 1404 Pi + PPARA + 31 tRNA(ala) + 19 tRNA(arg) + 19 tRNA(asn) + 27 tRNA(asp) + 19 tRNA(cys) + 16 tRNA(gln) + 34 tRNA(glu) + 28 tRNA(gly) + 13 tRNA(his) + 29 tRNA(ile) + 47 tRNA(leu) + 33 tRNA(lys) + 15 tRNA(met) + 22 tRNA(phe) + 20 tRNA(pro) + 37 tRNA(ser) + 18 tRNA(thr) + 14 tRNA(tyr) + 27 tRNA(val)  (cytosol)

21. HMR_5174
   1425 ATP + 32 glycyl-tRNA(gly) + 1426 H2O + 34 L-alanyl-tRNA(ala) + 22 L-arginyl-tRNA(arg) + 20 L-asparaginyl-tRNA(asn) + 22 L-aspartyl-tRNA(asp) + 10 L-cysteinyl-tRNA(cys) + 13 L-glutaminyl-tRNA(gln) + 31 L-glutamyl-tRNA(glu) + 16 L-histidyl-tRNA(his) + 25 L-isoleucyl-tRNA(ile) + 38 L-leucyl-tRNA(leu) + 35 L-lysyl-tRNA(lys) + 7 L-methionyl-tRNA(met) + 21 L-phenylalanyl-tRNA(phe) + 20 L-prolyl-tRNA(pro) + 43 L-seryl-tRNA(ser) + 25 L-threonyl-tRNA(thr) + 9 L-tryptophanyl-tRNA(trp) + 17 L-tyrosyl-tRNA(tyr) + 35 L-valyl-tRNA(val) → 1425 ADP + 1904 H+ + LPL + 1425 Pi + 34 tRNA(ala) + 22 tRNA(arg) + 20 tRNA(asn) + 22 tRNA(asp) + 10 tRNA(cys) + 13 tRNA(gln) + 31 tRNA(glu) + 32 tRNA(gly) + 16 tRNA(his) + 25 tRNA(ile) + 38 tRNA(leu) + 35 tRNA(lys) + 7 tRNA(met) + 21 tRNA(phe) + 20 tRNA(pro) + 43 tRNA(ser) + 25 tRNA(thr) + 9 tRNA(trp) + 17 tRNA(tyr) + 35 tRNA(val)  (cytosol)

22. PROTEIN BS
   0.6 alanine + 0.377 arginine + 0.2881 asparagine + 0.359 aspartate + 0.145 cysteine + 0.386 glutamate + 0.322 glutamine + 0.538 glycine + 0.143 histidine + 0.324 isoleucine + 0.564 leucine + 0.57 lysine + 0.138 methionine + 0.219 phenylalanine + 0.313 proline + 0.43 serine + 0.386 threonine + 0.044 tryptophan + 0.182 tyrosine + 0.416 valine → [protein]  (cytosol)

23. (No1)
   2430 ATP [cytosol] + 62 glycyl-tRNA(gly) [cytosol] + 2431 H2O [cytosol] + 37 L-alanyl-tRNA(ala) [cytosol] + 42 L-arginyl-tRNA(arg) [cytosol] + 40 L-asparaginyl-tRNA(asn) [cytosol] + 36 L-aspartyl-tRNA(asp) [cytosol] + 48 L-cysteinyl-tRNA(cys) [cytosol] + 31 L-glutaminyl-tRNA(gln) [cytosol] + 56 L-glutamyl-tRNA(glu) [cytosol] + 24 L-histidyl-tRNA(his) [cytosol] + 22 L-isoleucyl-tRNA(ile) [cytosol] + 48 L-leucyl-tRNA(leu) [cytosol] + 49 L-lysyl-tRNA(lys) [cytosol] + 11 L-methionyl-tRNA(met) [cytosol] + 21 L-phenylalanyl-tRNA(phe) [cytosol] + 69 L-prolyl-tRNA(pro) [cytosol] + 56 L-seryl-tRNA(ser) [cytosol] + 61 L-threonyl-tRNA(thr) [cytosol] + 19 L-tryptophanyl-tRNA(trp) [cytosol] + 30 L-tyrosyl-tRNA(tyr) [cytosol] + 48 L-valyl-tRNA(val) [cytosol] + 2.3148e-06 prot_P00747 [extracellular] → 2430 ADP [cytosol] + 3239 H+ [cytosol] + 2430 Pi [cytosol] + plasminogen [cytosol] + 37 tRNA(ala) [cytosol] + 42 tRNA(arg) [cytosol] + 40 tRNA(asn) [cytosol] + 36 tRNA(asp) [cytosol] + 48 tRNA(cys) [cytosol] + 31 tRNA(gln) [cytosol] + 56 tRNA(glu) [cytosol] + 62 tRNA(gly) [cytosol] + 24 tRNA(his) [cytosol] + 22 tRNA(ile) [cytosol] + 48 tRNA(leu) [cytosol] + 49 tRNA(lys) [cytosol] + 11 tRNA(met) [cytosol] + 21 tRNA(phe) [cytosol] + 69 tRNA(pro) [cytosol] + 56 tRNA(ser) [cytosol] + 61 tRNA(thr) [cytosol] + 19 tRNA(trp) [cytosol] + 30 tRNA(tyr) [cytosol] + 48 tRNA(val) [cytosol]
   Genes: PLG

24. (No1)
   1866 ATP [cytosol] + 49 glycyl-tRNA(gly) [cytosol] + 1867 H2O [cytosol] + 42 L-alanyl-tRNA(ala) [cytosol] + 44 L-arginyl-tRNA(arg) [cytosol] + 25 L-asparaginyl-tRNA(asn) [cytosol] + 35 L-aspartyl-tRNA(asp) [cytosol] + 26 L-cysteinyl-tRNA(cys) [cytosol] + 26 L-glutaminyl-tRNA(gln) [cytosol] + 51 L-glutamyl-tRNA(glu) [cytosol] + 13 L-histidyl-tRNA(his) [cytosol] + 22 L-isoleucyl-tRNA(ile) [cytosol] + 51 L-leucyl-tRNA(leu) [cytosol] + 29 L-lysyl-tRNA(lys) [cytosol] + 9 L-methionyl-tRNA(met) [cytosol] + 21 L-phenylalanyl-tRNA(phe) [cytosol] + 33 L-prolyl-tRNA(pro) [cytosol] + 38 L-seryl-tRNA(ser) [cytosol] + 36 L-threonyl-tRNA(thr) [cytosol] + 14 L-tryptophanyl-tRNA(trp) [cytosol] + 21 L-tyrosyl-tRNA(tyr) [cytosol] + 37 L-valyl-tRNA(val) [cytosol] + 9.9705e-07 prot_P00734 [extracellular] → 1866 ADP [cytosol] + 2475 H+ [cytosol] + 1866 Pi [cytosol] + prothrombin [cytosol] + 42 tRNA(ala) [cytosol] + 44 tRNA(arg) [cytosol] + 25 tRNA(asn) [cytosol] + 35 tRNA(asp) [cytosol] + 26 tRNA(cys) [cytosol] + 26 tRNA(gln) [cytosol] + 51 tRNA(glu) [cytosol] + 49 tRNA(gly) [cytosol] + 13 tRNA(his) [cytosol] + 22 tRNA(ile) [cytosol] + 51 tRNA(leu) [cytosol] + 29 tRNA(lys) [cytosol] + 9 tRNA(met) [cytosol] + 21 tRNA(phe) [cytosol] + 33 tRNA(pro) [cytosol] + 38 tRNA(ser) [cytosol] + 36 tRNA(thr) [cytosol] + 14 tRNA(trp) [cytosol] + 21 tRNA(tyr) [cytosol] + 37 tRNA(val) [cytosol]
   Genes: F2

25. (No1)
   801 ATP [cytosol] + 11 glycyl-tRNA(gly) [cytosol] + 802 H2O [cytosol] + 23 L-alanyl-tRNA(ala) [cytosol] + 17 L-arginyl-tRNA(arg) [cytosol] + 5 L-asparaginyl-tRNA(asn) [cytosol] + 16 L-aspartyl-tRNA(asp) [cytosol] + 19 L-glutaminyl-tRNA(gln) [cytosol] + 30 L-glutamyl-tRNA(glu) [cytosol] + 6 L-histidyl-tRNA(his) [cytosol] + 41 L-leucyl-tRNA(leu) [cytosol] + 22 L-lysyl-tRNA(lys) [cytosol] + 4 L-methionyl-tRNA(met) [cytosol] + 8 L-phenylalanyl-tRNA(phe) [cytosol] + 10 L-prolyl-tRNA(pro) [cytosol] + 16 L-seryl-tRNA(ser) [cytosol] + 12 L-threonyl-tRNA(thr) [cytosol] + 5 L-tryptophanyl-tRNA(trp) [cytosol] + 7 L-tyrosyl-tRNA(tyr) [cytosol] + 15 L-valyl-tRNA(val) [cytosol] + 0.049603 prot_P13497 [extracellular] → 801 ADP [cytosol] + apoA1 [cytosol] + 1061 H+ [cytosol] + 801 Pi [cytosol] + 23 tRNA(ala) [cytosol] + 17 tRNA(arg) [cytosol] + 5 tRNA(asn) [cytosol] + 16 tRNA(asp) [cytosol] + 19 tRNA(gln) [cytosol] + 30 tRNA(glu) [cytosol] + 11 tRNA(gly) [cytosol] + 6 tRNA(his) [cytosol] + 41 tRNA(leu) [cytosol] + 22 tRNA(lys) [cytosol] + 4 tRNA(met) [cytosol] + 8 tRNA(phe) [cytosol] + 10 tRNA(pro) [cytosol] + 16 tRNA(ser) [cytosol] + 12 tRNA(thr) [cytosol] + 5 tRNA(trp) [cytosol] + 7 tRNA(tyr) [cytosol] + 15 tRNA(val) [cytosol]
   Genes: BMP1

Genes: ALB, SERPINA3, SERPINA1, APOB, APOC1, APOC2, APOC3, FGA, TFRC, APOE, PLG, F2, BMP1

Subsystem: Protein assembly